AGORA2 Streptococcus pneumoniae GA18068: Thiamine metabolism
Organism: Streptococcus pneumoniae GA18068
9 reactions and 12 genes.

reaction | equation | compartment | EC | gene rule | PMID
THII: tRNA uracil 4-sulfurtransferase | Adenylyl-[ThiS protein] + S-sulfanylcysteine-[IscS protein] + Nicotinamide adenine dinucleotide phosphate - reduced <-> AMP + HS-[IscS protein] + Nicotinamide adenine dinucleotide phosphate + Thiocarboxy-[ThiS protein] | cytosol | - | 760794.3.888_15.peg | -
THZPSN: thiazole phosphate synthesis | ATP + L-cysteine + 1-deoxy-D-xylulose 5-phosphate + L-tyrosine -> 4-Hydroxy-benzyl alcohol + 4-Methyl-5-(2-phosphoethyl)-thiazole + L-alanine + AMP + Carbon dioxide + Water + proton + Diphosphate | cytosol | - | unknown genes and CN40_RS08395 and unknown genes | -
TMPPP: thiamine-phosphate diphosphorylase | 2-Methyl-4-amino-5-hydroxymethylpyrimidine diphosphate + 4-Methyl-5-(2-phosphoethyl)-thiazole + proton -> Diphosphate + Thiamin monophosphate | cytosol | 2.5.1.3 | CN40_RS06580 or CN40_RS06615 | -
TMPPP_1: Thiamine-phosphate diphosphorylase | 2-Methyl-4-amino-5-hydroxymethylpyrimidine diphosphate + 4-Methyl-5-[2-(phosphonooxy)ethyl]-1,3-thiazole-2-carboxylate + 2 proton <-> Carbon dioxide + Diphosphate + Thiamin monophosphate | cytosol | - | 760794.3.724_5.peg or 760794.3.731_5.peg | -
TMDPK: Thiamin Pyrophosphokinase (Ec 2.7.6.2) | ATP + Thiamin -> AMP + proton + Thiamine diphosphate | cytosol | 2.7.6.2 | CN40_RS12690 | -
TMN: thiaminase | Water + Thiamin -> 4-Amino-5-hydroxymethyl-2-methylpyrimidine + 4-Methyl-5-(2-hydroxyethyl)-thiazole + proton | cytosol | 3.5.99.2 | CN40_RS06600 | -
HMPK1: hydroxymethylpyrimidine kinase (ATP) | 4-Amino-5-hydroxymethyl-2-methylpyrimidine + ATP -> 4-Amino-2-methyl-5-phosphomethylpyrimidine + ADP + proton | cytosol | 2.7.1.49 | CN40_RS06620 | -
PMPK: phosphomethylpyrimidine kinase | 4-Amino-2-methyl-5-phosphomethylpyrimidine + ATP -> 2-Methyl-4-amino-5-hydroxymethylpyrimidine diphosphate + ADP | cytosol | 2.7.4.7 | 760794.3.732_18.peg | -
HETZK: hydroxyethylthiazole kinase | 4-Methyl-5-(2-hydroxyethyl)-thiazole + ATP -> 4-Methyl-5-(2-phosphoethyl)-thiazole + ADP + proton | cytosol | 2.7.1.50 | CN40_RS06575 or CN40_RS06610 | -

Genes: CN40_RS06575, CN40_RS06610, CN40_RS06620, 760794.3.732_18.peg, 760794.3.888_15.peg, CN40_RS08395, CN40_RS12690, CN40_RS06600, CN40_RS06580, CN40_RS06615, 760794.3.724_5.peg, 760794.3.731_5.peg